Arnold2014_M_Cntl (HAHerrmann/FluxSamplingCol0Fum2): methionine synthesis, threonine synthesis
Organism: Arabidopsis thaliana
3 reactions and 4 genes.

1. H-Ser dehydrogenase (HSerDHNADP_h), EC 1.1.1.3
   Aspartate 4-semialdehyde + Nicotinamide adenine dinucleotide phosphate - reduced + H+, proton -> Homoserine + Nicotinamide adenine dinucleotide phosphate  (chloroplast)
   Genes: 4*(AK-HSDH I [AT1G31230] AK-HSDH II [AT4G19710])

2. H-Ser kinase (HSerK_h), EC 2.7.1.39
   Homoserine + Adenosine triphosphate -> H+, proton + O-Phosphohomoserine + Adenosine diphosphate  (chloroplast)
   Genes: HSK [AT2G17265]

3. H-Ser dehydrogenase (HSerDHNAD_h), EC 1.1.1.3
   Aspartate 4-semialdehyde + Nicotinamide adenine dinucleotide - reduced + H+, proton -> Homoserine + Nicotinamide adenine dinucleotide  (chloroplast)
   Genes: 4*(AK-HSDH I [AT1G31230] AK-HSDH II [AT4G19710])

Genes: 4*, AK-HSDH I, AK-HSDH II, HSK